HepG2_ecModel_batch (SysBioChalmers/EnzymeConstrained_humanModels): Transport (part 34 of 78)
Organism: an organism or community that the file does not name
16366 reactions and 2061 genes.
The model file names no subsystems; reactions are grouped by the subsystem or pathway that their identifiers have in BiGG, VMH, KEGG or MetaCyc, so a group may be only a fragment of its pathway.

reaction | equation | compartment | EC | gene rule | PMID
draw_prot_Q00534 | 36.938 prot_pool [peroxisome] => prot_Q00534 [extracellular] | several | - | CDK6 | -
HMR_9577No76: (No76) | pmet_HMR_9577 [cytosol] + 0.000992063 prot_Q00534 [extracellular] => ADP [cytosol] + phosphoprotein [cytosol] | several | - | - | -
draw_prot_Q00535 | 33.3041 prot_pool [peroxisome] => prot_Q00535 [extracellular] | several | - | CDK5 [unknown_467] | -
HMR_9577No206: (No206) | pmet_HMR_9577 [cytosol] + 1.73611 prot_Q00535 [extracellular] => ADP [cytosol] + phosphoprotein [cytosol] | several | - | - | -
draw_prot_Q00536 | 55.7152 prot_pool [peroxisome] => prot_Q00536 [extracellular] | several | - | CDK16 [unknown_468] | -
HMR_9577No63: (No63) | pmet_HMR_9577 [cytosol] + 0.000992063 prot_Q00536 [extracellular] => ADP [cytosol] + phosphoprotein [cytosol] | several | - | - | -
draw_prot_Q00537 | 59.5817 prot_pool [peroxisome] => prot_Q00537 [extracellular] | several | - | CDK17 | -
HMR_9577No16: (No16) | pmet_HMR_9577 [cytosol] + 0.000992063 prot_Q00537 [extracellular] => ADP [cytosol] + phosphoprotein [cytosol] | several | - | - | -
draw_prot_Q00796 | 38.3242 prot_pool [peroxisome] => prot_Q00796 [extracellular] | several | - | SORD | -
draw_prot_Q00973 | 58.882 prot_pool [peroxisome] => prot_Q00973 [extracellular] | several | - | B4GALNT1 [unknown_469] | -
HMR_8165No1: (No1) | LacCer pool [Golgi apparatus] + UDP-N-acetyl-D-galactosamine [Golgi apparatus] + 3.04181e-08 prot_Q00973 [extracellular] => GA2 [Golgi apparatus] + UDP [Golgi apparatus] | several | - | - | -
HMR_8172No1: (No1) | CMP-N-acetylneuraminate [Golgi apparatus] + GA2 [Golgi apparatus] + 0.00047081 prot_Q9UJ37 [extracellular] => CMP [Golgi apparatus] + GM2alpha [Golgi apparatus] | several | - | - | -
HMR_8173No1: (No1) | GM2alpha [Golgi apparatus] + UDP-galactose [Golgi apparatus] + 0.00156937 prot_Q9Y2A9 [extracellular] => GM1alpha [Golgi apparatus] + UDP [Golgi apparatus] | several | - | - | -
HMR_8190No1: (No1) | GM3 [Golgi apparatus] + UDP-N-acetyl-D-galactosamine [Golgi apparatus] + 3.04181e-08 prot_Q00973 [extracellular] => GM2 [Golgi apparatus] + UDP [Golgi apparatus] | several | - | - | -
HMR_8191No1: (No1) | GD3 [Golgi apparatus] + UDP-N-acetyl-D-galactosamine [Golgi apparatus] + 3.04181e-08 prot_Q00973 [extracellular] => GD2 [Golgi apparatus] + UDP [Golgi apparatus] | several | - | - | -
draw_prot_Q01415 | 50.3779 prot_pool [peroxisome] => prot_Q01415 [extracellular] | several | - | GALK2 | -
HMR_4130No2: (No2) | pmet_HMR_4130 [cytosol] + 0.000111111 prot_Q01415 [extracellular] => ADP [cytosol] + alpha-D-galactose-1-phosphate [cytosol] | several | - | - | -
HMR_4414No2: (No2) | 0.000111111 prot_Q01415 [extracellular] + pmet_HMR_4414 [cytosol] => ADP [cytosol] + galactose-1-phosphate [cytosol] | several | - | - | -
draw_prot_Q01433 | 100.687 prot_pool [peroxisome] => prot_Q01433 [extracellular] | several | - | AMPD2 [unknown_470] | -
HMR_4080No1: (No1) | AMP [cytosol] + H2O [cytosol] + 3.16106e-08 prot_Q01433 [extracellular] => IMP [cytosol] + NH3 [cytosol] | several | - | - | -
draw_prot_Q01469 | 15.1642 prot_pool [peroxisome] => prot_Q01469 [extracellular] | several | - | FABP5 [unknown_471] | -
HMR_0155No6: (No6) | pmet_HMR_0155 [extracellular] + 6.34196e-06 prot_Q01469 [extracellular] => butyrate [cytosol] | several | - | - | -
HMR_0164No6: (No6) | 4.62963e-05 prot_Q01469 [extracellular] + pmet_HMR_0164 [extracellular] => valeric acid [cytosol] | several | - | - | -
HMR_0167No6: (No6) | 4.62963e-05 prot_Q01469 [extracellular] + pmet_HMR_0167 [extracellular] => hexanoic acid [cytosol] | several | - | - | -
HMR_0170No6: (No6) | 4.62963e-05 prot_Q01469 [extracellular] + pmet_HMR_0170 [extracellular] => heptylic acid [cytosol] | several | - | - | -
HMR_0173No6: (No6) | 4.62963e-05 prot_Q01469 [extracellular] + pmet_HMR_0173 [extracellular] => octanoic acid [cytosol] | several | - | - | -
HMR_0176No6: (No6) | 4.62963e-05 prot_Q01469 [extracellular] + pmet_HMR_0176 [extracellular] => nonanoic acid [cytosol] | several | - | - | -
HMR_0179No6: (No6) | 4.62963e-05 prot_Q01469 [extracellular] + pmet_HMR_0179 [extracellular] => decanoic acid [cytosol] | several | - | - | -
HMR_0183No6: (No6) | 4.62963e-05 prot_Q01469 [extracellular] + pmet_HMR_0183 [extracellular] => undecylic acid [cytosol] | several | - | - | -
HMR_0187No6: (No6) | 4.62963e-05 prot_Q01469 [extracellular] + pmet_HMR_0187 [extracellular] => lauric acid [cytosol] | several | - | - | -
HMR_0191No6: (No6) | 4.62963e-05 prot_Q01469 [extracellular] + pmet_HMR_0191 [extracellular] => tridecylic acid [cytosol] | several | - | - | -
HMR_0195No6: (No6) | 4.62963e-05 prot_Q01469 [extracellular] + pmet_HMR_0195 [extracellular] => myristic acid [cytosol] | several | - | - | -
HMR_0199No6: (No6) | 4.62963e-05 prot_Q01469 [extracellular] + pmet_HMR_0199 [extracellular] => (9E)-tetradecenoic acid [cytosol] | several | - | - | -
HMR_0203No6: (No6) | 4.62963e-05 prot_Q01469 [extracellular] + pmet_HMR_0203 [extracellular] => (7Z)-tetradecenoic acid [cytosol] | several | - | - | -
HMR_0208No6: (No6) | 4.62963e-05 prot_Q01469 [extracellular] + pmet_HMR_0208 [extracellular] => physeteric acid [cytosol] | several | - | - | -
HMR_0212No6: (No6) | 4.62963e-05 prot_Q01469 [extracellular] + pmet_HMR_0212 [extracellular] => pentadecylic acid [cytosol] | several | - | - | -
HMR_0216No6: (No6) | 0.0106838 prot_Q01469 [extracellular] + pmet_HMR_0216 [extracellular] => palmitate [cytosol] | several | - | - | -
HMR_0225No6: (No6) | 4.62963e-05 prot_Q01469 [extracellular] + pmet_HMR_0225 [extracellular] => palmitolate [cytosol] | several | - | - | -
HMR_0232No6: (No6) | 4.62963e-05 prot_Q01469 [extracellular] + pmet_HMR_0232 [extracellular] => 7-palmitoleic acid [cytosol] | several | - | - | -
HMR_0236No6: (No6) | 4.62963e-05 prot_Q01469 [extracellular] + pmet_HMR_0236 [extracellular] => margaric acid [cytosol] | several | - | - | -
HMR_0240No6: (No6) | 4.62963e-05 prot_Q01469 [extracellular] + pmet_HMR_0240 [extracellular] => (10Z)-heptadecenoic acid [cytosol] | several | - | - | -
HMR_0244No6: (No6) | 4.62963e-05 prot_Q01469 [extracellular] + pmet_HMR_0244 [extracellular] => 9-heptadecylenic acid [cytosol] | several | - | - | -
HMR_0248No6: (No6) | 0.00448029 prot_Q01469 [extracellular] + pmet_HMR_0248 [extracellular] => stearate [cytosol] | several | - | - | -
HMR_0254No6: (No6) | 4.62963e-05 prot_Q01469 [extracellular] + pmet_HMR_0254 [extracellular] => (13Z)-octadecenoic acid [cytosol] | several | - | - | -
HMR_0258No6: (No6) | 4.62963e-05 prot_Q01469 [extracellular] + pmet_HMR_0258 [extracellular] => cis-vaccenic acid [cytosol] | several | - | - | -
HMR_0262No6: (No6) | 4.62963e-05 prot_Q01469 [extracellular] + pmet_HMR_0262 [extracellular] => oleate [cytosol] | several | - | - | -
HMR_0266No6: (No6) | 4.62963e-05 prot_Q01469 [extracellular] + pmet_HMR_0266 [extracellular] => elaidate [cytosol] | several | - | - | -
HMR_0270No6: (No6) | 4.62963e-05 prot_Q01469 [extracellular] + pmet_HMR_0270 [extracellular] => (7Z)-octadecenoic acid [cytosol] | several | - | - | -
HMR_0274No6: (No6) | 4.62963e-05 prot_Q01469 [extracellular] + pmet_HMR_0274 [extracellular] => (6Z,9Z)-octadecadienoic acid [cytosol] | several | - | - | -
HMR_0278No6: (No6) | 4.62963e-05 prot_Q01469 [extracellular] + pmet_HMR_0278 [extracellular] => nonadecylic acid [cytosol] | several | - | - | -
HMR_0282No6: (No6) | 4.62963e-05 prot_Q01469 [extracellular] + pmet_HMR_0282 [extracellular] => eicosanoate [cytosol] | several | - | - | -
HMR_0288No6: (No6) | 4.62963e-05 prot_Q01469 [extracellular] + pmet_HMR_0288 [extracellular] => (13Z)-eicosenoic acid [cytosol] | several | - | - | -
HMR_0292No6: (No6) | 4.62963e-05 prot_Q01469 [extracellular] + pmet_HMR_0292 [extracellular] => cis-gondoic acid [cytosol] | several | - | - | -
HMR_0296No6: (No6) | 4.62963e-05 prot_Q01469 [extracellular] + pmet_HMR_0296 [extracellular] => 9-eicosenoic acid [cytosol] | several | - | - | -
HMR_0300No6: (No6) | 4.62963e-05 prot_Q01469 [extracellular] + pmet_HMR_0300 [extracellular] => 8,11-eicosadienoic acid [cytosol] | several | - | - | -
HMR_0304No6: (No6) | 4.62963e-05 prot_Q01469 [extracellular] + pmet_HMR_0304 [extracellular] => mead acid [cytosol] | several | - | - | -
HMR_0308No6: (No6) | 4.62963e-05 prot_Q01469 [extracellular] + pmet_HMR_0308 [extracellular] => henicosanoic acid [cytosol] | several | - | - | -
HMR_0312No6: (No6) | 4.62963e-05 prot_Q01469 [extracellular] + pmet_HMR_0312 [extracellular] => behenic acid [cytosol] | several | - | - | -
HMR_0318No6: (No6) | 4.62963e-05 prot_Q01469 [extracellular] + pmet_HMR_0318 [extracellular] => cis-erucic acid [cytosol] | several | - | - | -
HMR_0322No6: (No6) | 4.62963e-05 prot_Q01469 [extracellular] + pmet_HMR_0322 [extracellular] => cis-cetoleic acid [cytosol] | several | - | - | -
HMR_0326No6: (No6) | 4.62963e-05 prot_Q01469 [extracellular] + pmet_HMR_0326 [extracellular] => tricosanoic acid [cytosol] | several | - | - | -
HMR_0330No6: (No6) | 4.62963e-05 prot_Q01469 [extracellular] + pmet_HMR_0330 [extracellular] => lignocerate [cytosol] | several | - | - | -
HMR_0336No6: (No6) | 4.62963e-05 prot_Q01469 [extracellular] + pmet_HMR_0336 [extracellular] => nervonic acid [cytosol] | several | - | - | -
HMR_0340No6: (No6) | 4.62963e-05 prot_Q01469 [extracellular] + pmet_HMR_0340 [extracellular] => cerotic acid [cytosol] | several | - | - | -
HMR_0344No6: (No6) | 4.62963e-05 prot_Q01469 [extracellular] + pmet_HMR_0344 [extracellular] => ximenic acid [cytosol] | several | - | - | -
HMR_0348No6: (No6) | 4.62963e-05 prot_Q01469 [extracellular] + pmet_HMR_0348 [extracellular] => linolenate [cytosol] | several | - | - | -
HMR_0352No6: (No6) | 4.62963e-05 prot_Q01469 [extracellular] + pmet_HMR_0352 [extracellular] => stearidonic acid [cytosol] | several | - | - | -
HMR_0356No6: (No6) | 4.62963e-05 prot_Q01469 [extracellular] + pmet_HMR_0356 [extracellular] => omega-3-arachidonic acid [cytosol] | several | - | - | -
HMR_0360No6: (No6) | 4.62963e-05 prot_Q01469 [extracellular] + pmet_HMR_0360 [extracellular] => EPA [cytosol] | several | - | - | -
HMR_0364No6: (No6) | 4.62963e-05 prot_Q01469 [extracellular] + pmet_HMR_0364 [extracellular] => DPA [cytosol] | several | - | - | -
HMR_0368No6: (No6) | 4.62963e-05 prot_Q01469 [extracellular] + pmet_HMR_0368 [extracellular] => (9Z,12Z,15Z,18Z,21Z)-TPA [cytosol] | several | - | - | -
draw_prot_Q01581 | 57.2931 prot_pool [peroxisome] => prot_Q01581 [extracellular] | several | - | HMGCS1 [unknown_472] | -
HMR_0025No3: (No3) | 0.000182749 prot_Q01581 [extracellular] + pmet_HMR_0025 [nucleus] => activation-ppara [cytosol] | several | - | - | -
draw_prot_Q01813 | 85.5953 prot_pool [peroxisome] => prot_Q01813 [extracellular] | several | - | PFKP | -
HMR_4379No1: (No1) | pmet_HMR_4379 [cytosol] + 7.78089e-07 prot_Q01813 [extracellular] => ADP [cytosol] + fructose-1,6-bisphosphate [cytosol] | several | - | - | -
HMR_4301No1: (No1) | 7.78089e-07 prot_Q01813 [extracellular] + pmet_HMR_4301 [cytosol] => fructose-1,6-bisphosphate [cytosol] + UDP [cytosol] | several | - | - | -
HMR_4774No1: (No1) | 7.78089e-07 prot_Q01813 [extracellular] + pmet_HMR_4774 [cytosol] => CTP [cytosol] + D-tagatose-6-phosphate [cytosol] | several | - | - | -
HMR_4775No1: (No1) | 7.78089e-07 prot_Q01813 [extracellular] + pmet_HMR_4775 [cytosol] => IDP [cytosol] + tagatose-1,6-bisphosphate [cytosol] | several | - | - | -
HMR_4567No1: (No1) | 7.78089e-07 prot_Q01813 [extracellular] + pmet_HMR_4567 [cytosol] => ATP [cytosol] + sedoheptulose-7-phosphate [cytosol] | several | - | - | -
HMR_4568No1: (No1) | 7.78089e-07 prot_Q01813 [extracellular] + pmet_HMR_4568 [cytosol] => sedoheptulose-7-phosphate [cytosol] + UTP [cytosol] | several | - | - | -
HMR_4774_REVNo1: (reversible) (No1) | 7.78089e-07 prot_Q01813 [extracellular] + pmet_HMR_4774_REV [cytosol] => CDP [cytosol] + tagatose-1,6-bisphosphate [cytosol] | several | - | - | -
HMR_4775_REVNo1: (reversible) (No1) | 7.78089e-07 prot_Q01813 [extracellular] + pmet_HMR_4775_REV [cytosol] => D-tagatose-6-phosphate [cytosol] + ITP [cytosol] | several | - | - | -
HMR_4567_REVNo1: (reversible) (No1) | 7.78089e-07 prot_Q01813 [extracellular] + pmet_HMR_4567_REV [cytosol] => ADP [cytosol] + sedoheptulose-1,7-bisphosphate [cytosol] | several | - | - | -
HMR_4568_REVNo1: (reversible) (No1) | 7.78089e-07 prot_Q01813 [extracellular] + pmet_HMR_4568_REV [cytosol] => sedoheptulose-1,7-bisphosphate [cytosol] + UDP [cytosol] | several | - | - | -
draw_prot_Q01968 | 104.204 prot_pool [peroxisome] => prot_Q01968 [extracellular] | several | - | OCRL | -
HMR_6552No2: (No2) | pmet_HMR_6552 [cytosol] + 0.000128156 prot_Q01968 [extracellular] => 1-phosphatidyl-1D-myo-inositol-4-phosphate [cytosol] + Pi [cytosol] | several | - | - | -
draw_prot_Q01970 | 138.798 prot_pool [peroxisome] => prot_Q01970 [extracellular] | several | - | PLCB3 | -
HMR_0663No3: (No3) | pmet_HMR_0663 [cytosol] + 3.20513e-07 prot_Q01970 [extracellular] => 1,2-diacylglycerol-LD-PI pool [cytosol] + inositol-1-phosphate [cytosol] | several | - | - | -
HMR_6559No3: (No3) | 3.20513e-07 prot_Q01970 [extracellular] + pmet_HMR_6559 [cytosol] => 1,2-diacylglycerol-LD-TAG pool [cytosol] + D-myo-inositol-1,4,5-trisphosphate [cytosol] | several | - | - | -
HMR_8822No3: (No3) | 3.20513e-07 prot_Q01970 [extracellular] + pmet_HMR_8822 [cytosol] => 1,2-diacylglycerol-LD-TAG pool [cytosol] + 1D-myo-inositol-1,4-bisphosphate [cytosol] | several | - | - | -
HMR_8832No3: (No3) | 3.20513e-07 prot_Q01970 [extracellular] + pmet_HMR_8832 [cytosol] => 1,2-diacylglycerol-LD-TAG pool [cytosol] + inositol-1-phosphate [cytosol] | several | - | - | -
draw_prot_Q02083 | 40.0657 prot_pool [peroxisome] => prot_Q02083 [extracellular] | several | - | NAAA | -
HMR_5336No9: (No9) | pmet_HMR_5336 [cytosol] + 1.66135e-07 prot_Q02083 [extracellular] => glutamate [cytosol] + glycine [cytosol] + S-[2-carboxy-1-(1H-imidazol-4-yl)ethyl]-L-cysteine [cytosol] | several | - | - | -
HMR_5339No9: (No9) | 1.66135e-07 prot_Q02083 [extracellular] + pmet_HMR_5339 [cytosol] => acetate [cytosol] + S-[2-carboxy-1-(1H-imidazol-4-yl)ethyl]-L-cysteine [cytosol] | several | - | - | -
HMR_5340No9: (No9) | 1.66135e-07 prot_Q02083 [extracellular] + pmet_HMR_5340 [cytosol] => NH4+ [cytosol] + S-[2-carboxy-1-(1H-imidazol-4-yl)ethyl]-3-thiolactate [cytosol] | several | - | - | -
HMR_5336_REVNo9: (reversible) (No9) | 1.66135e-07 prot_Q02083 [extracellular] + pmet_HMR_5336_REV [cytosol] => 2 H+ [cytosol] + H2O [cytosol] + S-[2-carboxy-1-(1H-imidazol-4-yl)ethyl]glutathione [cytosol] | several | - | - | -
HMR_5339_REVNo9: (reversible) (No9) | 5.86029e-06 prot_Q02083 [extracellular] + pmet_HMR_5339_REV [cytosol] => H2O [cytosol] + N-acetyl-S-[2-carboxy-1-(1H-imidazol-4-yl)ethyl]-L-cysteine [cytosol] | several | - | - | -
draw_prot_Q02127 | 42.8669 prot_pool [peroxisome] => prot_Q02127 [extracellular] | several | - | DHODH | -
draw_prot_Q02156 | 83.673 prot_pool [peroxisome] => prot_Q02156 [extracellular] | several | - | PRKCE [unknown_473] | -
HMR_9577No227: (No227) | pmet_HMR_9577 [cytosol] + 2.80584e-05 prot_Q02156 [extracellular] => ADP [cytosol] + phosphoprotein [cytosol] | several | - | - | -
draw_prot_Q02218 | 115.934 prot_pool [peroxisome] => prot_Q02218 [extracellular] | several | - | OGDH [unknown_474] | -
HMR_4239No2: (No2) | pmet_HMR_4239 [mitochondria] + 0.000202807 prot_Q02218 [extracellular] => CO2 [mitochondria] + glutaryl-CoA [mitochondria] + H+ [mitochondria] + NADH [mitochondria] | several | - | - | -
HMR_4599No1: (No1) | 0.000202807 prot_Q02218 [extracellular] + pmet_HMR_4599 [mitochondria] => CO2 [mitochondria] + S-glutaryldihydrolipoamide [mitochondria] | several | - | - | -
HMR_4209No1: (No1) | 0.000202807 prot_Q02218 [extracellular] + pmet_HMR_4209 [mitochondria] => 3-carboxy-1-hydroxypropyl-ThPP [mitochondria] + CO2 [mitochondria] | several | - | - | -
HMR_5297No2: (No2) | 0.000202807 prot_Q02218 [extracellular] + pmet_HMR_5297 [mitochondria] => CO2 [mitochondria] + H+ [mitochondria] + NADH [mitochondria] + succinyl-CoA [mitochondria] | several | - | - | -
HMR_6411No1: (No1) | 0.000202807 prot_Q02218 [extracellular] + pmet_HMR_6411 [mitochondria] => CO2 [mitochondria] + S-succinyldihydrolipoamide [mitochondria] | several | - | - | -
HMR_6413No1: (No1) | 0.000202807 prot_Q02218 [extracellular] + pmet_HMR_6413 [mitochondria] => S-succinyldihydrolipoamide [mitochondria] + thiamin-PP [mitochondria] | several | - | - | -
draw_prot_Q02252 | 57.8392 prot_pool [peroxisome] => prot_Q02252 [extracellular] | several | - | ALDH6A1 [unknown_475] | -
draw_prot_Q02318 | 60.2343 prot_pool [peroxisome] => prot_Q02318 [extracellular] | several | - | CYP27A1 | -
HMR_1605No1: (No1) | 5beta-cholestan-3alpha,7alpha,12alpha-triol [mitochondria] + H+ [mitochondria] + NADPH [mitochondria] + O2 [mitochondria] + 0.00380518 prot_Q02318 [extracellular] => 5beta-cholestane-3alpha,7alpha,12alpha,26-tetrol [mitochondria] + H2O [mitochondria] + NADP+ [mitochondria] | several | - | - | -
HMR_1609No1: (No1) | 5beta-cholestane-3alpha,7alpha,12alpha,26-tetrol [mitochondria] + NAD+ [mitochondria] + 0.00380518 prot_Q02318 [extracellular] => 3alpha,7alpha,12alpha-trihydroxy-5beta-cholestan-26-al [mitochondria] + H+ [mitochondria] + NADH [mitochondria] | several | - | - | -
HMR_1613No1: (No1) | 3alpha,7alpha,12alpha-trihydroxy-5beta-cholestan-26-al [mitochondria] + H+ [mitochondria] + NADH [mitochondria] + O2 [mitochondria] + 0.00380518 prot_Q02318 [extracellular] => 3alpha,7alpha,12alpha-trihydroxy-5beta-cholestanate [mitochondria] + H2O [mitochondria] + NAD+ [mitochondria] | several | - | - | -
HMR_1614No1: (No1) | 3alpha,7alpha,12alpha-trihydroxy-5beta-cholestan-26-al [mitochondria] + H+ [mitochondria] + NADPH [mitochondria] + O2 [mitochondria] + 0.00380518 prot_Q02318 [extracellular] => 3alpha,7alpha,12alpha-trihydroxy-5beta-cholestanate [mitochondria] + H2O [mitochondria] + NADP+ [mitochondria] | several | - | - | -
HMR_1610No1: (No1) | 5beta-cholestane-3alpha,7alpha,12alpha,26-tetrol [mitochondria] + NADP+ [mitochondria] + 0.00380518 prot_Q02318 [extracellular] => 3alpha,7alpha,12alpha-trihydroxy-5beta-cholestan-26-al [mitochondria] + H+ [mitochondria] + NADPH [mitochondria] | several | - | - | -
HMR_1682No1: (No1) | 5beta-cholestane-3alpha,7alpha-diol [mitochondria] + H+ [mitochondria] + NADPH [mitochondria] + O2 [mitochondria] + 0.00128008 prot_Q02318 [extracellular] => 5beta-cholestane-3alpha,7alpha,26-triol [mitochondria] + H2O [mitochondria] + NADP+ [mitochondria] | several | - | - | -
HMR_1685No1: (No1) | 5beta-cholestane-3alpha,7alpha,26-triol [mitochondria] + NADP+ [mitochondria] + 0.00380518 prot_Q02318 [extracellular] => 3alpha,7alpha-dihydroxy-5beta-cholestan-26-al [mitochondria] + H+ [mitochondria] + NADPH [mitochondria] | several | - | - | -
HMR_1693No1: (No1) | 3alpha,7alpha-dihydroxy-5beta-cholestan-26-al [mitochondria] + H+ [mitochondria] + NADPH [mitochondria] + O2 [mitochondria] + 0.00380518 prot_Q02318 [extracellular] => 3alpha,7alpha-dihydroxy-5beta-cholestanate [mitochondria] + H2O [mitochondria] + NADP+ [mitochondria] | several | - | - | -
HMR_1687No1: (No1) | 5beta-cholestane-3alpha,7alpha-diol [mitochondria] + H+ [mitochondria] + NADPH [mitochondria] + O2 [mitochondria] + 0.00128008 prot_Q02318 [extracellular] => 5beta-cholestane-3alpha,7alpha,27-triol [mitochondria] + H2O [mitochondria] + NADP+ [mitochondria] | several | - | - | -
HMR_1689No1: (No1) | 5beta-cholestane-3alpha,7alpha,27-triol [mitochondria] + NAD+ [mitochondria] + 0.00380518 prot_Q02318 [extracellular] => 3alpha,7alpha-dihydroxy-5beta-cholestan-27-al [mitochondria] + H+ [mitochondria] + NADH [mitochondria] | several | - | - | -
HMR_1691No1: (No1) | 3alpha,7alpha-dihydroxy-5beta-cholestan-27-al [mitochondria] + H2O [mitochondria] + NADP+ [mitochondria] + 0.00380518 prot_Q02318 [extracellular] => 3alpha,7alpha-dihydroxy-5beta-cholestanate [mitochondria] + H+ [mitochondria] + NADPH [mitochondria] | several | - | - | -
HMR_1746No1: (No1) | 5beta-cholestan-3alpha,7alpha,12alpha,24(S)-tetrol [mitochondria] + H+ [mitochondria] + NADPH [mitochondria] + O2 [mitochondria] + 0.00380518 prot_Q02318 [extracellular] => 5beta-cholestan-3alpha,7alpha,12alpha,24(S),27-pentol [mitochondria] + H2O [mitochondria] + NADP+ [mitochondria] | several | - | - | -
HMR_1748No1: (No1) | 5beta-cholestan-3alpha,7alpha,12alpha,24(S),27-pentol [mitochondria] + NADPH [mitochondria] + O2 [mitochondria] + 0.00380518 prot_Q02318 [extracellular] => 3alpha,7alpha,12alpha,24(S)-tetrahydroxy-5beta-cholestan-27-al [mitochondria] + H+ [mitochondria] + H2O [mitochondria] + NADP+ [mitochondria] | several | - | - | -
HMR_1750No1: (No1) | 3alpha,7alpha,12alpha,24(S)-tetrahydroxy-5beta-cholestan-27-al [mitochondria] + 3 H+ [mitochondria] + NADPH [mitochondria] + O2 [mitochondria] + 0.00380518 prot_Q02318 [extracellular] => H2O [mitochondria] + NADP+ [mitochondria] + tetraHCA [mitochondria] | several | - | - | -
HMR_1747No1: (No1) | 5beta-cholestan-3alpha,7alpha,24(S)-triol [mitochondria] + H+ [mitochondria] + NADPH [mitochondria] + O2 [mitochondria] + 0.00380518 prot_Q02318 [extracellular] => 5beta-cholestan-3alpha,7alpha,24(S),27-tetrol [mitochondria] + H2O [mitochondria] + NADP+ [mitochondria] | several | - | - | -
HMR_1749No1: (No1) | 5beta-cholestan-3alpha,7alpha,24(S),27-tetrol [mitochondria] + NADPH [mitochondria] + O2 [mitochondria] + 0.00380518 prot_Q02318 [extracellular] => 3alpha,7alpha,24(S)-trihydroxy-5beta-cholestan-27-al [mitochondria] + H+ [mitochondria] + H2O [mitochondria] + NADP+ [mitochondria] | several | - | - | -
HMR_1751No1: (No1) | 3alpha,7alpha,24(S)-trihydroxy-5beta-cholestan-27-al [mitochondria] + H+ [mitochondria] + NADPH [mitochondria] + O2 [mitochondria] + 0.00380518 prot_Q02318 [extracellular] => 3,7,24THCA [mitochondria] + H2O [mitochondria] + NADP+ [mitochondria] | several | - | - | -
HMR_1762No1: (No1) | cholesterol [mitochondria] + H+ [mitochondria] + NADPH [mitochondria] + O2 [mitochondria] + 0.0237417 prot_Q02318 [extracellular] => 27-hydroxycholesterol [mitochondria] + H2O [mitochondria] + NADP+ [mitochondria] | several | - | - | -
HMR_1805No1: (No1) | 5beta-cholestane-3alpha,7alpha,12alpha,27-tetraol [mitochondria] + H+ [mitochondria] + NADPH [mitochondria] + O2 [mitochondria] + 0.00380518 prot_Q02318 [extracellular] => 5beta-cholestane-3alpha,7alpha,12alpha,27,27-pentaol [mitochondria] + H2O [mitochondria] + NADP+ [mitochondria] | several | - | - | -
HMR_1807_REVNo1: (reversible) (No1) | 5beta-cholestane-3alpha,7alpha,12alpha,27,27-pentaol [mitochondria] + 0.00380518 prot_Q02318 [extracellular] => 3alpha,7alpha,12alpha-trihydroxy-5beta-cholestan-27-al [mitochondria] + H2O [mitochondria] | several | - | - | -
HMR_1806No1: (No1) | 3alpha,7alpha,12alpha-trihydroxy-5beta-cholestan-27-al [mitochondria] + H+ [mitochondria] + NADH [mitochondria] + 0.00380518 prot_Q02318 [extracellular] => 5beta-cholestane-3alpha,7alpha,12alpha,27-tetraol [mitochondria] + NAD+ [mitochondria] | several | - | - | -
HMR_1806_REVNo1: (reversible) (No1) | 5beta-cholestane-3alpha,7alpha,12alpha,27-tetraol [mitochondria] + NAD+ [mitochondria] + 0.00380518 prot_Q02318 [extracellular] => 3alpha,7alpha,12alpha-trihydroxy-5beta-cholestan-27-al [mitochondria] + H+ [mitochondria] + NADH [mitochondria] | several | - | - | -
HMR_1807No1: (No1) | 3alpha,7alpha,12alpha-trihydroxy-5beta-cholestan-27-al [mitochondria] + H2O [mitochondria] + 0.00380518 prot_Q02318 [extracellular] => 5beta-cholestane-3alpha,7alpha,12alpha,27,27-pentaol [mitochondria] | several | - | - | -
HMR_2117No1: (No1) | H+ [mitochondria] + NADPH [mitochondria] + O2 [mitochondria] + vitamin D3 [mitochondria] + 0.00380518 prot_Q02318 [extracellular] => calcidiol [mitochondria] + H2O [mitochondria] + NADP+ [mitochondria] | several | - | - | -
HMR_2138No1: (No1) | calcidiol [mitochondria] + H+ [mitochondria] + NADPH [mitochondria] + O2 [mitochondria] + 0.0396825 prot_Q07973 [extracellular] => (24R)-24,25-dihydroxycalciol [mitochondria] + H2O [mitochondria] + NADP+ [mitochondria] | several | - | - | -
HMR_2140No1: (No1) | (24R)-24,25-dihydroxycalciol [mitochondria] + H+ [mitochondria] + NADH [mitochondria] + O2 [mitochondria] + 0.0396825 prot_Q07973 [extracellular] => calcitetrol [mitochondria] + H2O [mitochondria] + NAD+ [mitochondria] | several | - | - | -
HMR_2130_REVNo1: (reversible) (No1) | calcidiol [mitochondria] + H+ [mitochondria] + NADPH [mitochondria] + O2 [mitochondria] + 1.17702e-05 prot_Q9Y2Z9 [extracellular] => 23s,25-dihydroxyvitamin D3 [mitochondria] + H2O [mitochondria] + NADP+ [mitochondria] | several | - | - | -
HMR_2130No1: (No1) | 23s,25-dihydroxyvitamin D3 [mitochondria] + H2O [mitochondria] + NADP+ [mitochondria] + 6.56685e-06 prot_Q9Y2Z9 [extracellular] => calcidiol [mitochondria] + H+ [mitochondria] + NADPH [mitochondria] + O2 [mitochondria] | several | - | - | -
HMR_2132No1: (No1) | 23s,25-dihydroxyvitamin D3 [mitochondria] + H+ [mitochondria] + NADH [mitochondria] + O2 [mitochondria] + 0.000992063 prot_Q9Y2Z9 [extracellular] => 23S,25,26-trihydroxyvitamin D3 [mitochondria] + H2O [mitochondria] + NAD+ [mitochondria] | several | - | - | -
HMR_2134No1: (No1) | 23S,25,26-trihydroxyvitamin D3 [mitochondria] + O2 [mitochondria] + 1.71468e-05 prot_Q9Y2Z9 [extracellular] => 25-hydroxyvitamin D3-26,23-lactol [mitochondria] + H2O2 [mitochondria] | several | - | - | -
HMR_2136No1: (No1) | 25-hydroxyvitamin D3-26,23-lactol [mitochondria] + O2 [mitochondria] + 1.71468e-05 prot_Q9Y2Z9 [extracellular] => 25-hydroxyvitamin D3-26,23-lactone [mitochondria] + H2O2 [mitochondria] | several | - | - | -
HMR_7996No1: (No1) | H+ [mitochondria] + NADPH [mitochondria] + O2 [mitochondria] + vitamin D2 [mitochondria] + 0.00380518 prot_Q02318 [extracellular] => 25-hydroxyvitamin D2 [mitochondria] + H2O [mitochondria] + NADP+ [mitochondria] | several | - | - | -
HMR_7999No1: (No1) | 25-hydroxyvitamin D2 [mitochondria] + H+ [mitochondria] + NADPH [mitochondria] + O2 [mitochondria] + 0.0396825 prot_Q07973 [extracellular] => 24R,25-dihyoxyvitamin D2 [mitochondria] + H2O [mitochondria] + NADP+ [mitochondria] | several | - | - | -
draw_prot_Q02338 | 38.1568 prot_pool [peroxisome] => prot_Q02338 [extracellular] | several | - | BDH1 | -
HMR_4461No1: (No1) | pmet_HMR_4461 [mitochondria] + 2.00997e-07 prot_Q02338 [extracellular] => acetoacetate [mitochondria] + H+ [mitochondria] + NADH [mitochondria] | several | - | - | -
HMR_4461_REVNo1: (reversible) (No1) | 3.75375e-07 prot_Q02338 [extracellular] + pmet_HMR_4461_REV [mitochondria] => (R)-3-hydroxybutanoate [mitochondria] + NAD+ [mitochondria] | several | - | - | -
draw_prot_Q02742 | 49.7984 prot_pool [peroxisome] => prot_Q02742 [extracellular] | several | - | GCNT1 [unknown_476] | -
HMR_7180No2: (No2) | pmet_HMR_7180 [Golgi apparatus] + 0.42889 prot_Q02742 [extracellular] => G00031 [Golgi apparatus] + UDP [Golgi apparatus] | several | - | - | -
HMR_7440No2: (No2) | 0.42889 prot_Q02742 [extracellular] + pmet_HMR_7440 [Golgi apparatus] => core 2 [Golgi apparatus] + UDP [Golgi apparatus] | several | - | - | -
HMR_8257No1: (No1) | Tn-antigen [Golgi apparatus] + UDP-N-acetylglucosamine [Golgi apparatus] + 0.42889 prot_Q02742 [extracellular] => core 6 [Golgi apparatus] + UDP [Golgi apparatus] | several | - | - | -
draw_prot_Q02750 | 43.4387 prot_pool [peroxisome] => prot_Q02750 [extracellular] | several | - | MAP2K1 [unknown_477] | -
HMR_7617No48: (No48) | pmet_HMR_7617 [cytosol] + 0.00326797 prot_Q02750 [extracellular] => tyrosine-phosphate [cytosol] + ADP [cytosol] | several | - | - | -
HMR_9577No221: (No221) | 0.00326797 prot_Q02750 [extracellular] + pmet_HMR_9577 [cytosol] => ADP [cytosol] + phosphoprotein [cytosol] | several | - | - | -
draw_prot_Q02779 | 103.694 prot_pool [peroxisome] => prot_Q02779 [extracellular] | several | - | MAP3K10 | -
HMR_9577No130: (No130) | pmet_HMR_9577 [cytosol] + 0.00106838 prot_Q02779 [extracellular] => ADP [cytosol] + phosphoprotein [cytosol] | several | - | - | -
draw_prot_Q02809 | 83.5493 prot_pool [peroxisome] => prot_Q02809 [extracellular] | several | - | PLOD1 [unknown_478] | -
HMR_6983No1: (No1) | pmet_HMR_6983 [cytosol] + 0.000106838 prot_Q02809 [extracellular] => CO2 [cytosol] + H2O [cytosol] + procollagen-5-hydroxy-L-lysine [cytosol] + succinate [cytosol] | several | - | - | -
draw_prot_Q03013 | 25.5611 prot_pool [peroxisome] => prot_Q03013 [extracellular] | several | - | GSTM4 [unknown_479] | -
HMR_6815No9: (No9) | pmet_HMR_6815 [cytosol] + 2.89352e-08 prot_Q03013 [extracellular] => dopaminochrome [cytosol] + GSH [cytosol] | several | - | - | -
HMR_1050No9: (No9) | 2.02758e-07 prot_Q03013 [extracellular] + pmet_HMR_1050 [cytosol] => hepoxilin A3-c [cytosol] | several | - | - | -
HMR_1054No9: (No9) | 2.02758e-07 prot_Q03013 [extracellular] + pmet_HMR_1054 [peroxisome] => hepoxilin A3-c [peroxisome] | several | - | - | -
HMR_1119No9: (No9) | 2.02758e-07 prot_Q03013 [extracellular] + pmet_HMR_1119 [cytosol] => 12-oxo-c-LTB3 [cytosol] | several | - | - | -
HMR_1120No9: (No9) | 2.02758e-07 prot_Q03013 [extracellular] + pmet_HMR_1120 [mitochondria] => 12-oxo-c-LTB3 [mitochondria] | several | - | - | -
HMR_1121No9: (No9) | 2.02758e-07 prot_Q03013 [extracellular] + pmet_HMR_1121 [endoplasmic reticulum] => 12-oxo-c-LTB3 [endoplasmic reticulum] | several | - | - | -
HMR_1122No9: (No9) | 2.02758e-07 prot_Q03013 [extracellular] + pmet_HMR_1122 [peroxisome] => 12-oxo-c-LTB3 [peroxisome] | several | - | - | -
HMR_2068No9: (No9) | 2.89352e-08 prot_Q03013 [extracellular] + pmet_HMR_2068 [cytosol] => estrone-2,3-quinone [cytosol] + GSH [cytosol] | several | - | - | -
HMR_2069No9: (No9) | 2.89352e-08 prot_Q03013 [extracellular] + pmet_HMR_2069 [mitochondria] => estrone-2,3-quinone [mitochondria] + GSH [mitochondria] | several | - | - | -
HMR_2070No9: (No9) | 2.89352e-08 prot_Q03013 [extracellular] + pmet_HMR_2070 [endoplasmic reticulum] => estrone-2,3-quinone [endoplasmic reticulum] + GSH [endoplasmic reticulum] | several | - | - | -
HMR_2071No9: (No9) | 2.89352e-08 prot_Q03013 [extracellular] + pmet_HMR_2071 [peroxisome] => estrone-2,3-quinone [peroxisome] + GSH [peroxisome] | several | - | - | -
HMR_2072No9: (No9) | 2.89352e-08 prot_Q03013 [extracellular] + pmet_HMR_2072 [cytosol] => estrone-2,3-quinone [cytosol] + GSH [cytosol] | several | - | - | -
HMR_2073No9: (No9) | 2.89352e-08 prot_Q03013 [extracellular] + pmet_HMR_2073 [mitochondria] => estrone-2,3-quinone [mitochondria] + GSH [mitochondria] | several | - | - | -
HMR_2074No9: (No9) | 2.89352e-08 prot_Q03013 [extracellular] + pmet_HMR_2074 [endoplasmic reticulum] => estrone-2,3-quinone [endoplasmic reticulum] + GSH [endoplasmic reticulum] | several | - | - | -
HMR_2075No9: (No9) | 2.89352e-08 prot_Q03013 [extracellular] + pmet_HMR_2075 [peroxisome] => estrone-2,3-quinone [peroxisome] + GSH [peroxisome] | several | - | - | -
HMR_2083No9: (No9) | 2.89352e-08 prot_Q03013 [extracellular] + pmet_HMR_2083 [cytosol] => estrone-3,4-quinone [cytosol] + GSH [cytosol] | several | - | - | -
HMR_2084No9: (No9) | 2.89352e-08 prot_Q03013 [extracellular] + pmet_HMR_2084 [mitochondria] => estrone-3,4-quinone [mitochondria] + GSH [mitochondria] | several | - | - | -
HMR_2085No9: (No9) | 2.89352e-08 prot_Q03013 [extracellular] + pmet_HMR_2085 [endoplasmic reticulum] => estrone-3,4-quinone [endoplasmic reticulum] + GSH [endoplasmic reticulum] | several | - | - | -
HMR_2086No9: (No9) | 2.89352e-08 prot_Q03013 [extracellular] + pmet_HMR_2086 [peroxisome] => estrone-3,4-quinone [peroxisome] + GSH [peroxisome] | several | - | - | -
HMR_2095No9: (No9) | 2.02758e-07 prot_Q03013 [extracellular] + pmet_HMR_2095 [cytosol] => 4-hydroxy-17beta-estradiol-2-S-glutathione [cytosol] | several | - | - | -
HMR_2096No9: (No9) | 2.02758e-07 prot_Q03013 [extracellular] + pmet_HMR_2096 [mitochondria] => 4-hydroxy-17beta-estradiol-2-S-glutathione [mitochondria] | several | - | - | -
HMR_2097No9: (No9) | 2.02758e-07 prot_Q03013 [extracellular] + pmet_HMR_2097 [endoplasmic reticulum] => 4-hydroxy-17beta-estradiol-2-S-glutathione [endoplasmic reticulum] | several | - | - | -
HMR_2098No9: (No9) | 2.02758e-07 prot_Q03013 [extracellular] + pmet_HMR_2098 [peroxisome] => 4-hydroxy-17beta-estradiol-2-S-glutathione [peroxisome] | several | - | - | -
HMR_2106No9: (No9) | 2.02758e-07 prot_Q03013 [extracellular] + pmet_HMR_2106 [cytosol] => 2-hydroxy-17beta-estradiol-4-S-glutathione [cytosol] | several | - | - | -
HMR_2107No9: (No9) | 2.02758e-07 prot_Q03013 [extracellular] + pmet_HMR_2107 [mitochondria] => 2-hydroxy-17beta-estradiol-4-S-glutathione [mitochondria] | several | - | - | -
HMR_2108No9: (No9) | 2.02758e-07 prot_Q03013 [extracellular] + pmet_HMR_2108 [endoplasmic reticulum] => 2-hydroxy-17beta-estradiol-4-S-glutathione [endoplasmic reticulum] | several | - | - | -
HMR_2109No9: (No9) | 2.02758e-07 prot_Q03013 [extracellular] + pmet_HMR_2109 [peroxisome] => 2-hydroxy-17beta-estradiol-4-S-glutathione [peroxisome] | several | - | - | -
HMR_2110No9: (No9) | 2.02758e-07 prot_Q03013 [extracellular] + pmet_HMR_2110 [cytosol] => 2-hydroxy-17beta-estradiol-1-S-glutathione [cytosol] | several | - | - | -
HMR_2111No9: (No9) | 2.02758e-07 prot_Q03013 [extracellular] + pmet_HMR_2111 [mitochondria] => 2-hydroxy-17beta-estradiol-1-S-glutathione [mitochondria] | several | - | - | -
HMR_2112No9: (No9) | 2.02758e-07 prot_Q03013 [extracellular] + pmet_HMR_2112 [endoplasmic reticulum] => 2-hydroxy-17beta-estradiol-1-S-glutathione [endoplasmic reticulum] | several | - | - | -
HMR_2113No9: (No9) | 2.02758e-07 prot_Q03013 [extracellular] + pmet_HMR_2113 [peroxisome] => 2-hydroxy-17beta-estradiol-1-S-glutathione [peroxisome] | several | - | - | -
HMR_1367No9: (No9) | 2.02758e-07 prot_Q03013 [extracellular] + pmet_HMR_1367 [cytosol] => S-(PGJ2)-glutathione [cytosol] | several | - | - | -
HMR_1370No9: (No9) | 2.02758e-07 prot_Q03013 [extracellular] + pmet_HMR_1370 [cytosol] => S-(PGA2)-glutathione [cytosol] | several | - | - | -
HMR_1379No9: (No9) | 2.02758e-07 prot_Q03013 [extracellular] + pmet_HMR_1379 [cytosol] => S-(9-deoxy-delta9,12-PGD2)-glutathione [cytosol] | several | - | - | -
HMR_1384No9: (No9) | 2.02758e-07 prot_Q03013 [extracellular] + pmet_HMR_1384 [cytosol] => S-(9-deoxy-delta12-PGD2)-glutathione [cytosol] | several | - | - | -
HMR_1398No9: (No9) | 2.02758e-07 prot_Q03013 [extracellular] + pmet_HMR_1398 [cytosol] => S-(PGA1)-glutathione [cytosol] | several | - | - | -
HMR_6995No8: (No8) | 2.89352e-08 prot_Q03013 [extracellular] + pmet_HMR_6995 [cytosol] => benzo[a]pyrene-4,5-oxide [cytosol] + GSH [cytosol] | several | - | - | -
HMR_6998No8: (No8) | 2.02758e-07 prot_Q03013 [extracellular] + pmet_HMR_6998 [cytosol] => 7,8-dihydro-7-hydroxy-8-S-glutathionyl-benzo[a]pyrene [cytosol] + H2O [cytosol] | several | - | - | -
HMR_7003No8: (No8) | 2.02758e-07 prot_Q03013 [extracellular] + pmet_HMR_7003 [cytosol] => (1R)-hydroxy-(2R)-glutathionyl-1,2-dihydronaphthalene [cytosol] | several | - | - | -
HMR_7013No8: (No8) | 2.02758e-07 prot_Q03013 [extracellular] + pmet_HMR_7013 [cytosol] => (1S)-hydroxy-(2S)-glutathionyl-1,2-dihydronaphthalene [cytosol] | several | - | - | -
HMR_7022No8: (No8) | 2.02758e-07 prot_Q03013 [extracellular] + pmet_HMR_7022 [cytosol] => aflatoxin B1-exo-8,9-epoxide-GSH [cytosol] | several | - | - | -
HMR_7029No8: (No8) | 2.02758e-07 prot_Q03013 [extracellular] + pmet_HMR_7029 [cytosol] => hydrochloride [cytosol] + S-(1,2-dichlorovinyl)glutathione [cytosol] | several | - | - | -
HMR_7041No8: (No8) | 2.02758e-07 prot_Q03013 [extracellular] + pmet_HMR_7041 [cytosol] => 3,4-dihydro-3-hydroxy-4-S-glutathionyl bromobenzene [cytosol] | several | - | - | -
HMR_7050No8: (No8) | 2.02758e-07 prot_Q03013 [extracellular] + pmet_HMR_7050 [cytosol] => 2,3-dihydro-2-S-glutathionyl-3-hydroxy bromobenzene [cytosol] | several | - | - | -
HMR_7079No8: (No8) | 2.02758e-07 prot_Q03013 [extracellular] + pmet_HMR_7079 [cytosol] => 1-nitro-5-hydroxy-6-glutathionyl-5,6-dihydronaphthalene [cytosol] | several | - | - | -
HMR_7080No8: (No8) | 2.02758e-07 prot_Q03013 [extracellular] + pmet_HMR_7080 [cytosol] => 1-nitro-5-glutathionyl-6-hydroxy-5,6-dihydronaphthalene [cytosol] | several | - | - | -
HMR_7083No8: (No8) | 2.02758e-07 prot_Q03013 [extracellular] + pmet_HMR_7083 [cytosol] => 1-nitro-7-hydroxy-8-glutathionyl-7,8-dihydronaphthalene [cytosol] | several | - | - | -
HMR_7084No8: (No8) | 2.02758e-07 prot_Q03013 [extracellular] + pmet_HMR_7084 [cytosol] => 1-nitro-7-glutathionyl-8-hydroxy-7,8-dihydronaphthalene [cytosol] | several | - | - | -
HMR_7089No8: (No8) | 2.02758e-07 prot_Q03013 [extracellular] + pmet_HMR_7089 [cytosol] => S-(2,2-dichloro-1-hydroxy)ethyl glutathione [cytosol] | several | - | - | -
HMR_7100No8: (No8) | 2.02758e-07 prot_Q03013 [extracellular] + pmet_HMR_7100 [cytosol] => hydrobromic acid [cytosol] + S-(formylmethyl)glutathione [cytosol] | several | - | - | -
draw_prot_Q03164 | 431.762 prot_pool [peroxisome] => prot_Q03164 [extracellular] | several | - | KMT2A | -
HMR_6975No9: (No9) | pmet_HMR_6975 [cytosol] + 0.0455373 prot_Q03164 [extracellular] => N6-methyl-L-lysine [cytosol] + SAH [cytosol] | several | - | - | -
HMR_6976No9: (No9) | 0.0455373 prot_Q03164 [extracellular] + pmet_HMR_6976 [cytosol] => N6,N6-dimethyl-L-lysine [cytosol] + SAH [cytosol] | several | - | - | -
HMR_6977No9: (No9) | 0.0455373 prot_Q03164 [extracellular] + pmet_HMR_6977 [cytosol] => N6,N6,N6-trimethyl-L-lysine [cytosol] + SAH [cytosol] | several | - | - | -
HMR_8025No11: (No11) | 0.0455373 prot_Q03164 [extracellular] + pmet_HMR_8025 [nucleus] => histone-N6-methyl-L-lysine [nucleus] + SAH [nucleus] | several | - | - | -
HMR_8026No11: (No11) | 0.0455373 prot_Q03164 [extracellular] + pmet_HMR_8026 [nucleus] => N6,N6-dimethyl-L-lysine [nucleus] + SAH [nucleus] | several | - | - | -
HMR_8027No11: (No11) | 0.0455373 prot_Q03164 [extracellular] + pmet_HMR_8027 [nucleus] => N6,N6,N6-trimethyl-L-lysine [nucleus] + SAH [nucleus] | several | - | - | -
draw_prot_Q03393 | 16.3855 prot_pool [peroxisome] => prot_Q03393 [extracellular] | several | - | PTS | -